One subsystem of Lactobacillus plantarum strain C410L1 (Tjmoutinho/Lactobacillus), a genome-scale metabolic model of Lactiplantibacillus plantarum: 8 reactions and 13 genes.
The model file names no subsystems; reactions are grouped by the subsystem or pathway that their identifiers have in BiGG, VMH, KEGG or MetaCyc, so a group may be only a fragment of its pathway.

1. Xylitol:NAD+ 2-oxidoreductase (D-xylulose-forming), EC 1.1.1.9
   NAD + Xylitol ⇌ NADH + H+ + D-Lyxulose  (cytosol)
   Genes: 1590_._310_._peg_._3105 or 1590_._310_._peg_._949

2. D-xylose aldose-ketose-isomerase, EC 5.3.1.5
   Xylose ⇌ D-Lyxulose  (cytosol)
   Genes: 1590_._310_._peg_._354

3. ATP:D-ribulose 5-phosphotransferase, EC 2.7.1.16, 2.7.1.47
   ATP + D-Ribulose ⇌ ADP + H+ + D-Ribulose5-phosphate  (cytosol)
   Genes: 1590_._310_._peg_._2380

4. UTP:alpha-D-glucose-1-phosphate uridylyltransferase, EC 2.7.7.9
   UTP + Glucose-1-phosphate ⇌ PPi + UDP-glucose  (cytosol)
   Genes: 1590_._310_._peg_._1905

5. L-ribulose-5-phosphate 3-epimerase, EC 5.-.-.-, 5.1.3.1, 5.1.3.22
   L-ribulose-5-phosphate ⇌ L-Xylulose 5-phosphate  (cytosol)
   Genes: 1590_._310_._peg_._1844 or 1590_._310_._peg_._2592 or 1590_._310_._peg_._2875

6. L-Arabitol:NADP+ 1-oxidoreductase, EC 1.1.1.21
   NADP + L-Lyxitol ⇌ NADPH + H+ + L-Arabinose  (cytosol)
   Genes: 1590_._310_._peg_._2357 or 1590_._310_._peg_._2667

7. L-Arabinose aldose-ketose-isomerase, EC 5.3.1.4
   L-Arabinose ⇌ L-Ribulose  (cytosol)
   Genes: 1590_._310_._peg_._455

8. L-xylulose 1-phosphate glycolaldehyde-lyase (glycerone-phosphate-forming), EC 4.1.2.19
   L-Xylulose 1-phosphate ⇌ Glycerone-phosphate + Glycolaldehyde  (cytosol)
   Genes: 1590_._310_._peg_._237 or 1590_._310_._peg_._2542

Subsystem: Pentose and glucuronate interconversions